Reactions with no subsystem in an organism or community that the file does not name (part 2 of 6)
Subsystem of universal_model_io (krotlkpt/D_glgC_FBA), a genome-scale metabolic model of an organism or community that the file does not name. It holds 1004 reactions.

reaction | equation | compartment | EC | gene rule | PMID
LPS_1 | 0.079 Beta hydroxy dodecanoic acid + 0.071 Beta hydroxy tetradecanoic acid + 0.037 Dodecanoyl-[acp] + 0.018 DTDP-L-rhamnose + 0.821 D-Glucose + 0.014 Hexanoyl acyl carrier protein + 0.182 3-Deoxy-D-manno-2-octulosonate + 0.009 Octanoyl acyl carrier protein + 0.008 Octadecenoyl-ACP + 0.255 UDP N acetyl D galactosamine C17H25N3O17P2 + 0.365 UDP-N-acetyl-D-glucosamine + 0.656 UDPgalactose => 0.068 Acyl carrier protein + 0.068 DTDP C10H13N2O11P2 + Lps c + 1.276 UDP C9H11N2O12P2 | cytosol | - | - | -
MCMAT3: Hexanoyl acyl carrier proteinmalonyl acyl carrier protein C acyltransferase | H+ + Hexanoyl acyl carrier protein + Malonyl acyl carrier protein => 3 Oxooctanoyl acyl carrier protein + Acyl carrier Protein + CO2 | cytosol | - | - | -
HOCR3: 3R 3 Hydroxyoctanoyl acyl carrier proteinNADP oxidoreductase | 3 Oxooctanoyl acyl carrier protein + H+ + NADPH => 3 Hydroxyoctanoyl acyl carrier protein + NADP+ | cytosol | - | - | -
HOCHL3: 3R 3 Hydroxybutanoyl acyl carrier protein hydro lyase | 3 Hydroxyoctanoyl acyl carrier protein => Trans Oct 2 enoyl acp + H2O | cytosol | - | - | -
OCMAT3: Octanoyl acyl carrier proteinmalonyl CoA C acyltransferase | Trans Oct 2 enoyl acp + H+ + NADH => NAD+ + Octanoyl acyl carrier protein | cytosol | - | - | -
MCMAT4: Octanoyl acyl carrier proteinmalonyl acyl carrier protein C acyltransferase decarboxylating | H+ + Malonyl acyl carrier protein + Octanoyl acyl carrier protein => 3 Oxodecanoyl acyl carrier protein + Acyl carrier Protein + CO2 | cytosol | - | - | -
HDER4: 3R 3 Hydroxydecanoyl acyl carrier proteinNADP oxidoreductase | 3 Oxodecanoyl acyl carrier protein + H+ + NADPH => 3R 3 Hydroxydecanoyl acyl carrier protein + NADP+ | cytosol | - | - | -
HDEHL4: 3R 3 Hydroxybutanoyl acyl carrier protein hydro lyase | 3R 3 Hydroxydecanoyl acyl carrier protein => Trans Dec 2 enoyl acyl carrier protein + H2O | cytosol | - | - | -
DEMAT4: Decanoyl acyl carrier proteinmalonyl CoA C acyltransferase | Trans Dec 2 enoyl acyl carrier protein + H+ + NADH => Decanoyl acyl carrier protein + NAD+ | cytosol | - | - | -
MCMAT5: Decanoyl acyl carrier proteinmalonyl acyl carrier protein C acyltransferase | Decanoyl acyl carrier protein + H+ + Malonyl acyl carrier protein => 3 Oxododecanoyl acyl carrier protein + Acyl carrier Protein + CO2 | cytosol | - | - | -
HDDR5: 3R 3 Hydroxydodecanoyl acyl carrier proteinNADP oxidoreductase | 3 Oxododecanoyl acyl carrier protein + H+ + NADPH => 3 Hydroxydodecanoyl acyl carrier protein + NADP+ | cytosol | - | - | -
HDDHL5: 3R 3 Hydroxybutanoyl acyl carrier protein hydro lyase | 3 Hydroxydodecanoyl acyl carrier protein => Trans Dodec 2 enoyl acyl carrier protein + H2O | cytosol | - | - | -
DDMAT5: Dodecanoyl acyl carrier protein malonyl CoA C acyltransferase | Trans Dodec 2 enoyl acyl carrier protein + H+ + NADH => Dodecanoyl acyl carrier protein + NAD+ | cytosol | - | - | -
MCMAT6: Dodecanoyl acyl carrier proteinmalonyl acyl carrier protein C acyltransferase | Dodecanoyl acyl carrier protein + H+ + Malonyl acyl carrier protein => 3 Oxotetradecanoyl acyl carrier protein + Acyl carrier Protein + CO2 | cytosol | - | - | -
HTDR6: 3R 3 Hydroxytetradecanoyl acyl carrier proteinNADP oxidoreductase | 3 Oxotetradecanoyl acyl carrier protein + H+ + NADPH => 3R 3 Hydroxytetradecanoyl acyl carrier protein + NADP+ | cytosol | - | - | -
HTDHL6: 3R 3 Hydroxypalmitoyl acyl carrier protein hydro lyase | 3R 3 Hydroxytetradecanoyl acyl carrier protein => Trans Tetradec 2 enoyl acyl carrier protein + H2O | cytosol | - | - | -
FABM: Fatty acid enoyl isomerase FabM reaction | Trans Tetradec 2 enoyl acyl carrier protein => Cis Tetradec 2 enoyl acyl carrier protein | cytosol | - | - | -
AGAT_LLA: 1 Acyl glycerol 3 phosphate acyltransferase lactis specific specific | 0.03 Cis Hexadec 2 enoyl acyl carrier protein + 0.44 Cis Octadec 2 enoyl acyl carrier protein + 0.005 Cis Tetradec 2 enoyl acyl carrier protein + 0.01 1 Acyl sn glycerol 3 phosphate lactis specific + 0.13 Cyclopropanoyl octadecanoyl acyl carrier protein + 0.295 Hexadecanoyl acyl carrier protein + 0.01 Octadecanoyl acyl carrier protein + 0.09 Tetradecanoyl acyl carrier protein => Acyl carrier Protein + 0.01 Phosphatidic acid Lactis specific | cytosol | - | - | -
DASYN_LLA: CDP Diacylglycerol synthetase Lactis specific | CTP C9H12N3O14P3 + H+ + 0.01 Phosphatidic acid Lactis specific => 0.01 CDPdiacylglycerol lactis specific + Diphosphate | cytosol | - | - | -
PGSA_LLA: Phosphatidylglycerol synthase lactis specific | 0.01 CDPdiacylglycerol lactis specific + Glycerol 3-phosphate => CMP C9H12N3O8P + H+ + 0.01 Phosphatidylglycerophosphate lactis specific | cytosol | - | - | -
PGPP_LLA: Phosphatidylglycerol phosphate phosphatase Lactis specific | H2O + 0.01 Phosphatidylglycerophosphate lactis specific => 0.01 Phospatidylglycerol Lactis specific + Phosphate | cytosol | - | - | -
CLPNS_LLA: Cardiolipin Synthase lactis specific | 0.02 Phospatidylglycerol Lactis specific => 0.01 Cardiolipin lactis specific + Glycerol | cytosol | - | - | -
LTAS_LLA: Lipoteichoic acid synthase LPL specific | 0.01 Diglucosyl 1 2 diacylglycerol + 0.16 Phospatidylglycerol Lactis specific => 0.16 1 2 diacylglycerol lactis specific + 0.01 Lipoteichoic acid n16 Lactis specific | cytosol | - | - | -
DAGK_LLA: Diacylglycerol kinase Lactis specific | 0.01 1 2 diacylglycerol lactis specific + ATP C10H12N5O13P3 => ADP C10H12N5O10P2 + H+ + 0.01 Phosphatidic acid Lactis specific | cytosol | - | - | -
PAP_LLA: Phosphatidic acid phosphatase | H2O + 0.01 Phosphatidic acid Lactis specific => 0.01 1 2 diacylglycerol lactis specific + Phosphate | cytosol | - | - | -
UGT1_LLA: UDP glucosyltransferase monoacylglycerol | 0.01 1 2 diacylglycerol lactis specific + UDPglucose => H+ + 0.01 Monoglucosyl 1 2 diacylglycerol + UDP C9H11N2O12P2 | cytosol | - | - | -
UGT2_LLA: UDP glucosyltransferase diacylglycerol | 0.01 Monoglucosyl 1 2 diacylglycerol + UDPglucose => 0.01 Diglucosyl 1 2 diacylglycerol + H+ + UDP C9H11N2O12P2 | cytosol | - | - | -
DAGGT_LLA: 1 2 diacylglycerol 3 glucosyltransferase Lactis specific | 0.01 1 2 diacylglycerol lactis specific + 2 UDPglucose => 0.01 Diglucosyl 1 2 diacylglycerol + 2 H+ + 2 UDP C9H11N2O12P2 | cytosol | - | - | -
DALTAL_LLA: D Alanine lipoteichoic acid ligase | 0.01 Lipoteichoic acid n16 Lactis specific + 6 D-Alanine + 6 ATP C10H12N5O13P3 => 0.01 Lipoteichoic acid n16 with 038 ala substitutions + 6 ADP C10H12N5O10P2 + 6 Phosphate | cytosol | - | - | -
GALTAL: Galactose lipoteichoic acid ligase | 0.01 Lipoteichoic acid n16 with 038 ala substitutions + 9.8 UDPgalactose => 0.01 Lipoteichoic acid n16 with 0 38 ala and 062 gal + 9.8 H+ + 9.8 UDP C9H11N2O12P2 | cytosol | - | - | -
GAT1_LLA: Glycerol 3 phosphate acyltransferase Lactis specific | 0.03 Cis Hexadec 2 enoyl acyl carrier protein + 0.44 Cis Octadec 2 enoyl acyl carrier protein + 0.005 Cis Tetradec 2 enoyl acyl carrier protein + 0.13 Cyclopropanoyl octadecanoyl acyl carrier protein + Glycerol 3-phosphate + 0.295 Hexadecanoyl acyl carrier protein + 0.01 Octadecanoyl acyl carrier protein + 0.09 Tetradecanoyl acyl carrier protein => Acyl carrier Protein + 0.01 1 Acyl sn glycerol 3 phosphate lactis specific | cytosol | - | - | -
TDMAT6: Tetradecanoyl acyl carrier proteinmalonyl CoA C acyltransferase | Trans Tetradec 2 enoyl acyl carrier protein + H+ + NADH => NAD+ + Tetradecanoyl acyl carrier protein | cytosol | - | - | -
MCMAT7: Tetradecanoyl acyl carrier proteinmalonyl acyl carrier protein C acyltransferase | H+ + Malonyl acyl carrier protein + Tetradecanoyl acyl carrier protein => 3 Oxohexadecanoyl acp + Acyl carrier Protein + CO2 | cytosol | - | - | -
HHDR7: 3R 3 Hydroxypalmitoyl acyl carrier proteinNADP oxidoreductase | 3 Oxohexadecanoyl acp + H+ + NADPH => 3R 3 Hydroxypalmitoyl acyl carrier protein + NADP+ | cytosol | - | - | -
HHDHL7: 3R 3 Hydroxypalmitoyl acyl carrier protein hydro lyase | 3R 3 Hydroxypalmitoyl acyl carrier protein => Trans Hexadec 2 enoyl acyl carrier protein + H2O | cytosol | - | - | -
FABM1: Fatty acid enoyl isomerase FabM reaction | Trans Hexadec 2 enoyl acyl carrier protein => Cis Hexadec 2 enoyl acyl carrier protein | cytosol | - | - | -
HDMAT7: Hexadecanoyl acyl carrier proteinmalonyl CoA C acyltransferase | Trans Hexadec 2 enoyl acyl carrier protein + H+ + NADH => Hexadecanoyl acyl carrier protein + NAD+ | cytosol | - | - | -
MCMAT8: Hexadecanoyl acyl carrier proteinmalonyl acyl carrier protein C acyltransferase | H+ + Hexadecanoyl acyl carrier protein + Malonyl acyl carrier protein => 3 Oxooctadecanoyl acp + Acyl carrier Protein + CO2 | cytosol | - | - | -
HODR8: 3R 3 Hydroxyoctadecanoyl acyl carrier proteinNADP oxidoreductase | 3 Oxooctadecanoyl acp + H+ + NADPH => 3R 3 Hydroxyoctadecanoyl acyl carrier protein + NADP+ | cytosol | - | - | -
HODHL8: 3R 3 Hydroxyoctadecanoyl acyl carrier protein hydro lyase | 3R 3 Hydroxyoctadecanoyl acyl carrier protein => Trans Octadec 2 enoyl acyl carrier protein + H2O | cytosol | - | - | -
OCDMAT8: Octadecanoyl acyl carrier proteinmalonyl CoA C acyltransferase | Trans Octadec 2 enoyl acyl carrier protein + H+ + NADH => NAD+ + Octadecanoyl acyl carrier protein | cytosol | - | - | -
FABM2: Fatty acid enoyl isomerase FabM reaction 181 | Trans Octadec 2 enoyl acyl carrier protein => Cis Octadec 2 enoyl acyl carrier protein | cytosol | - | - | -
CFAS180: Cyclopropane fatty acid synthase n180 | Cis Octadec 2 enoyl acyl carrier protein + S-Adenosyl-L-methionine => S-Adenosyl-L-homocysteine + Cyclopropanoyl octadecanoyl acyl carrier protein + H+ | cytosol | - | - | -
ADPDS: Acetyl diaminopimelate deacetylase | N6 Acetyl LL 2 6 diaminoheptanedioate + H2O + H+ => LL-2,6-Diaminoheptanedioate + Acetate | cytosol | - | - | -
r0097: Acetate:CoA ligase (AMP-forming) Pyruvate metabolism EC:6.2.1.1 | Acetate + ATP C10H12N5O13P3 + H+ => Acetyl adenylate + Diphosphate | cytosol | 6.2.1.1 | - | -
r0068: Acetyl adenylate:CoA ligase (AMP-forming) Pyruvate metabolism EC:6.2.1.1 | Acetyl adenylate + CoA => Acetyl-CoA + AMP C10H12N5O7P + H+ | cytosol | 6.2.1.1 | - | -
MMS: Methylmalate synthase | Acetyl-CoA + H2O + Pyruvate => (R)-2-Methylmalate + CoA + H+ | cytosol | - | - | -
MTSOXINACT: L Aminoacid acyltransferase | Acetyl-CoA + Methionine sulfoximine => N Acetylmethionine sulfoximine + CoA + H+ | cytosol | - | - | -
KAS20SA: B-ketoacyl synthetase (C20:0) | Acetyl-CoA + 26 H+ + 9 Malonyl CoA C24H33N7O19P3S + 18 NADPH => 9 CO2 + 10 CoA + Fatty Acid (C20:0) + 8 H2O + 18 NADP+ | cytosol | - | - | -
HARAAT: N hydroxyarylamine O acetyltransferase | Acetyl-CoA + N Hydroxyarylamine => N Acetoxyarylamine + CoA | cytosol | - | - | -
APTRS: Acetyl-putrecine synthase | Acetyl-CoA + Putrescine => N-Acetylputrescine + CoA + H+ | cytosol | - | - | -
PPTRNACT: L Phosphinothricin N acyltransferase | Acetyl-CoA + L Phosphinothricin => N Acetylphosphinothricin + CoA + H+ | cytosol | - | - | -
CPSS_LLA: CPS synthase complex LLA specific | DTDP 6 deoxy L mannose + 4 H2O + 2 UDPglucose + UDPgalactose => Polysaccharide units Lactis specific + DTDP C10H13N2O11P2 + 5 H+ + 2 UDP C9H11N2O12P2 + UMP C9H11N2O9P | cytosol | - | - | -
DCMPDA_1: DCMP deaminase | DCMP C9H12N3O7P + H2O => DUMP C9H11N2O8P + Ammonia | cytosol | - | - | -
MALLAC: Malolactic enzyme | H+ + L-Malate => CO2 + L-Lactate | cytosol | - | - | -
PGGT2: Peptidoglycan glycosyltransferase | Undecaprenyl-diphospho-N-acetylmuramoyl-(N-acetylglucosamine)-L-alanyl-D-glutamyl-L-lysyl-D-alanyl-D-alanine => Peptidoglycan + Undecaprenyl diphosphate | cytosol | - | - | -
UDPDPRD: Undecaprenyl-diphosphate reductase | H+ + NADPH + Undecaprenyl diphosphate => Dolichol(11subunits)diphosphate + NADP+ | cytosol | - | - | -
DOLDPP11: Dolicholdiphosphatephosphatase(11subunit) | Dolichol(11subunits)diphosphate + H2O => Dolichol(11subunits)phosphate + H+ + Phosphate | cytosol | - | - | -
DOL11PMT: Dolichyl-phosphate(11subunits)D-mannosyltransferase | Dolichol(11subunits)phosphate + GDP-D-mannose => Dolichylphosphate(11subunits)D-mannose + GDP C10H12N5O11P2 | cytosol | - | - | -
GLCNACPT_dolp11: GLCNACPT dolp11 | Dolichol(11subunits)phosphate + UDP-N-acetyl-D-glucosamine => N-Acetyl-D-glucosaminyl diphosphodolichol(11) + UMP C9H11N2O9P | cytosol | - | - | -
GLCNACT_dolp11: UDP-GlcNAc:N-acetyl-D-glucosaminyl diphosphodolichol N-acetyl-D-glucosaminyltransferase | N-Acetyl-D-glucosaminyl diphosphodolichol(11) + UDP-N-acetyl-D-glucosamine => N,N-Diacetylchitobiosyl diphosphodolichol PP-Dol11(-a1)GlcNAc(4-b1)GlcNAc + H+ + UDP C9H11N2O12P2 | cytosol | - | - | -
DOLASNT11: Dolichyl-diphosphooligosaccharide:protein-L-asparagineoligopolysaccharidotransferase | Asn X Ser FSLASH Thr l + N,N-Diacetylchitobiosyl diphosphodolichol PP-Dol11(-a1)GlcNAc(4-b1)GlcNAc => Dolichol(11subunits)diphosphate + (alpha-D-Glucosyl)3-(alpha-D-mannosyl)8-beta-D-mannosyl-diacetylchitobiosyl-L-asparagine (protein) + H+ | cytosol | - | - | -
S7PI_1: Sedoheptulose 7 phosphate isomerase | Sedoheptulose 7-phosphate => D Glycero D manno heptose 7 phosphate | cytosol | - | - | -
TMDK2: Thymidine kinase GTPThymidine | GTP C10H12N5O14P3 + Thymidine C10H14N2O5 => DTMP C10H13N2O8P + GDP C10H12N5O11P2 + H+ | cytosol | - | - | -
NDH_1_4_um: NAD(P)H dehydrogenase, carbon dioxide coupled (plastoquinone-8 & 4 protons)( Thylakoid) | CO2 [cytosol] + 2 Reduced ferredoxin [cytosol] + H2O [cytosol] + 4 H+ [cytosol] + Plastoquinone [thylakoid membrane] => 2 Oxidized ferredoxin [cytosol] + 3 H+ [thylakoid lumen] + Bicarbonate [cytosol] + Plastoquinol [thylakoid membrane] | several | - | - | -
H2CO3D2: Carboxylic acid dissociation | H+ + Bicarbonate => Carbonic acid | cytosol | - | - | -
CYNTAH_1: Cyanate aminohydrolase | Cyanate + 2 H+ + Bicarbonate => 2 CO2 + Ammonia | cytosol | - | - | -
CBPSam_1: Carbamoyl-phosphatesynthase(ammonia) | 2 ATP C10H12N5O13P3 + Bicarbonate + Ammonium => 2 ADP C10H12N5O10P2 + Carbamoyl phosphate + 2 H+ + Phosphate | cytosol | - | - | -
r0390_1: Isomaltose 6-Alpha-D-Glucanohydrolase | H2O + Isomaltose C12H22O11 => 2 D-Glucose | extracellular space | - | - | -
r0649_1: (5-Glutamyl)-Peptide:Amino-Acid 5-Glutamyltransferase Cyanoamino Acid Metabolism | L-3-Cyanoalanine + L-Glutamate + 2 H+ => Gamma-Glutamyl-3-aminopropiononitrile + CO2 + H2O | extracellular space | - | - | -
r1134: Methylsterol Monooxygenase | 4 4 dimethylzymosterol C29H48O + H+ + NADPH + 2 O2 => 4 Methylzymosterol intermediate 1 C29H46O3 + 2 H2O + NADP+ | endoplasmic reticulum | - | - | -
r1135: Hydroxysteroid (17-Beta) Dehydrogenase 7 | 4 Methylzymosterol intermediate 2 C28H44O + 3 H+ + NADP+ => 4Alpha-Methylzymosterol + NADPH | endoplasmic reticulum | - | - | -
r1446: Acyl-CoA Oxidase | Butanoyl-CoA + Ubiquinone-10 => Crotonoyl-CoA + Ubiquinol-10 | mitochondrion | - | - | -
RE1050E: Peroxidase | 2 Cyanosulfurous Acid Anion + 3 Hydrogen peroxide => 2 Cyanate + 2 H2O + 6 H+ + 2 Sulfite | extracellular space | - | - | -
PCSF: P-Cresol Sulfate Formation from P-Cresol | 3'-Phosphoadenylyl sulfate + P-Cresol => Adenosine 3',5'-bisphosphate + P-Cresol Sulfate | cytosol | - | - | -
HMR_5409: HMR 5409 | Carbonic acid => H+ + Bicarbonate | extracellular space | - | - | -
HMR_8643: Carboxylesterase | Cocaine + H2O => Benzoate + Ecgonine methyl ester + H+ | cytosol | - | - | -
HMR_9801: GTP:5-Hydroxy-L-Lysine O-Phosphotransferase | GTP C10H12N5O14P3 + Procollagen 5-hydroxy-L-lysine => 5-Phosphonooxy-L-Lysine + GDP C10H12N5O11P2 | cytosol | - | - | -
HMR_9807: 5-Phosphonooxy-L-Lysine Phospho-Lyase | 5-Phosphonooxy-L-Lysine + H2O => L 2 Aminoadipate 6 semialdehyde C6H11NO3 + Ammonium + Phosphate | cytosol | - | - | -
ROSFE: RXN-12540 | Fe2+ + Hydrogen peroxide + H+ => Iron (Fe3+) + H2O + Hydroxide ion HO | cytosol | - | - | -
GTP8OXO: RXN-11409 | GTP C10H12N5O14P3 + 2 Hydroxide ion HO => 8-oxo-GTP + H2O | cytosol | - | - | -
DGTP8OXO: RXN-11410 | DGTP C10H12N5O13P3 + 2 Hydroxide ion HO => 8-oxo-dGTP + H2O | cytosol | - | - | -
DGTP8DETOX: 8-oxo-dGTP diphosphohydrolase | 8-oxo-dGTP + H2O => 8-oxo-dGMP + H+ + Diphosphate | cytosol | - | - | -
3DHPACCOAH: dihydrophenylacetyl CoA Hydratase | 2 3 Dihydroxy 2 3 dihydrophenylacetyl CoA C29H40N7O19P3S => 3 Hydroxyphenylacetyl CoA C29H42N7O18P3S + H2O | cytosol | - | - | -
4HALDD_1: aldehyde dehydrogenase  4 hydroxyphenylacetaldehyde  NAD | 4-Hydroxyphenylacetaldehyde + H2O + NAD+ => 4 Hydroxyphenylacetic acid C8H8O3 + 2 H+ + NADH | cytosol | - | - | -
4HPAOX: HPA monooxygenase | 4 Hydroxyphenylacetic acid C8H8O3 + H+ + NADH + O2 => 3-4-Dihydroxyphenylacetate + H2O + NAD+ | cytosol | - | - | -
HPCDO: HPC 2 3 dioxygenase | 3-4-Dihydroxyphenylacetate + O2 => 5 Carboxymethyl 2 hydroxymuconic semialdehyde C8H8O6 | cytosol | - | - | -
CHMSDH: CHMS dehydrogenase | 5 Carboxymethyl 2 hydroxymuconic semialdehyde C8H8O6 + H2O + NAD+ => 5 Carboxymethyl 2 hydroxymuconiC ACID C8H8O7 + H+ + NADH | cytosol | - | - | -
CHMI: CHM isomerase | 5 Carboxymethyl 2 hydroxymuconiC ACID C8H8O7 => 5 oxo pent 3 ene 1 2 5 tricarboxylic acid C8H8O7 | cytosol | - | - | -
OPETDC_1: OPET decarboxylase | 5 oxo pent 3 ene 1 2 5 tricarboxylic acid C8H8O7 => CO2 + 2 hydroxy hepta 2 4 diene 1 7 dioic acid C7H8O5 | cytosol | - | - | -
OPETI: OPET isomerase | 2 hydroxy hepta 2 4 diene 1 7 dioic acid C7H8O5 => 2 oxo hept 3 ene 1 7 dioic acid C7H8O5 | cytosol | - | - | -
OHEDH_1: hydratase | H2O + 2 oxo hept 3 ene 1 7 dioic acid C7H8O5 => 2 4 dihydroxy hept 2 ene 1 7 dioic acid C7H10O6 | cytosol | - | - | -
HHEDA: HHED aldolase | 2 4 dihydroxy hept 2 ene 1 7 dioic acid C7H10O6 => Pyruvate + Succinic semialdehyde | cytosol | - | - | -
CARORSr: N5 carboxyethyl ornithine synthase | H+ + NADPH + L Ornithine C5H13N2O2 + Pyruvate => N5 L 1 carboxyethyl L ornithine + H2O + NADP+ | cytosol | - | - | -
ACLSa_1: Pyruvate acetaldehydetransferase (decarboxylating) | 2 H+ + Pyruvate + Thiamine diphosphate => 2-(alpha-Hydroxyethyl)thiamine diphosphate + CO2 | cytosol | - | - | -
ACLSb_1: Acetolactate synthase | 2-(alpha-Hydroxyethyl)thiamine diphosphate + Pyruvate => (S)-2-Acetolactate + H+ + Thiamine diphosphate | cytosol | - | - | -
ACHBS2: 2-aceto-2-hydroxybutanoate synthase | 2-(alpha-Hydroxyethyl)thiamine diphosphate + 2-Oxobutanoate => (S)-2-Aceto-2-hydroxybutanoate + H+ + Thiamine diphosphate | cytosol | - | - | -
ALAD_L2: L-alanine dehydrogenase | 2 H+ + NADH + Ammonia + Pyruvate => L-Alanine + H2O + NAD+ | cytosol | - | - | -
HHDDH: hydratase | H2O + 2 hydroxy hepta 2 4 diene 1 7 dioic acid C7H8O5 => 2 4 dihydroxy hept 2 ene 1 7 dioic acid C7H10O6 | cytosol | - | - | -
PETNLA161pp: phosphoethanolamine transferase  c C16 1 | 2,3,2'3'-Tetrakis(beta-hydroxymyristoyl)-D-glucosaminyl-1,6-beta-D-glucosamine 1,4'-bisphosphate + Phosphatidylethanolamine (dihexadec-9enoyl, n-C16:1) => 1,2-Diacyl-sn-glycerol (dihexadec-9-enoyl, n-C16:1) + 1' Phosphoethanolamin lipidIVa C70H132N3O26P3 | compartment p | - | - | -
PETNENLA181pp: phosphoethanolamine transferase  c C18 1 | 1' Phosphoethanolamin lipidIVa C70H132N3O26P3 + Phosphatidylethanolamine (dioctadec-11-enoyl, n-C18:1) => 1,2-Diacyl-sn-glycerol (dioctadec-11-enoyl, n-C18:1) + 1' 4' bisphosphoethanolamin lipidIVa C72H138N4O29P4 | compartment p | - | - | -
14DENLIPIDAt1ex: diphosphoethanolamine lipid IVa transport via vector periplasm to extracellular | 1' 4' bisphosphoethanolamin lipidIVa C72H138N4O29P4 + Periplasmic lipid A binding protein => 1' 4' bisphosphoethanolamin lipidIVa C72H138N4O29P4 | compartment p | - | - | -
PETNENLA161pp: phosphoethanolamine transferase  c C16 1 | 1' Phosphoethanolamin lipidIVa C70H132N3O26P3 + Phosphatidylethanolamine (dihexadec-9enoyl, n-C16:1) => 1,2-Diacyl-sn-glycerol (dihexadec-9-enoyl, n-C16:1) + 1' 4' bisphosphoethanolamin lipidIVa C72H138N4O29P4 | compartment p | - | - | -
LIPAcore: Lipa core abundances | 0.375 1' Phosphoethanolamin lipidIVa C70H132N3O26P3 + 0.625 2,3,2'3'-Tetrakis(beta-hydroxymyristoyl)-D-glucosaminyl-1,6-beta-D-glucosamine 1,4'-bisphosphate => 2 3 2'3' Tetrakis beta hydroxymyristoyl D glucosaminyl 1 6 beta D glucosamine 1 4' bisphosphate C68H126N2O23P2 | compartment p | - | - | -
LIPIDACOt1ex: Lipid IVa core periplasm transport via vector periplasm to extracellular | Periplasmic lipid A binding protein + 2 3 2'3' Tetrakis beta hydroxymyristoyl D glucosaminyl 1 6 beta D glucosamine 1 4' bisphosphate C68H126N2O23P2 => 2 3 2'3' Tetrakis beta hydroxymyristoyl D glucosaminyl 1 6 beta D glucosamine 1 4' bisphosphate C68H126N2O23P2 | compartment p | - | - | -
EDTXSA1: Endotoxin Synthesis myristoyl transferase | KDO(2)-lipid IV(A) with laurate + Myristoyl-ACP (n-C14:0ACP) => Acyl carrier protein + KDO 2 lipid A C110H196N2O39P2 | cytosol | - | - | -
HEPTA1: heptosyltransferase I LPS core synthesis | ADP-L-glycero-D-manno-heptose + KDO 2 lipid A C110H196N2O39P2 => ADP C10H12N5O10P2 + H+ + Heptosyl kdo2 lipidA C117H208N2O45P2 | cytosol | - | - | -
HEPTA2: heptosyltransferase II LPS core synthesis | ADP-L-glycero-D-manno-heptose + Heptosyl kdo2 lipidA C117H208N2O45P2 => ADP C10H12N5O10P2 + H+ + Heptosyl heptosyl kdo2 lipidA C124H200N2O51P2 | cytosol | - | - | -
HEPKA1: LPS heptose kinase I LPS core synthesis | ATP C10H12N5O13P3 + Heptosyl heptosyl kdo2 lipidA C124H200N2O51P2 => ADP C10H12N5O10P2 + H+ + Phospho heptosyl heptosyl kdo2 lipidA C124H199N2O54P3 | cytosol | - | - | -
HEPTA3: heptosyltransferase III  LPS core synthesis | ADP-L-glycero-D-manno-heptose + Phospho heptosyl heptosyl kdo2 lipidA C124H199N2O54P3 => ADP C10H12N5O10P2 + H+ + Heptosyl-phospho-heptosyl-heptosyl-kdo2-lipidA | cytosol | - | - | -
EDTXSF140: Endotoxin Synthesis  phosphotransferase  n C14 0 | KDO 2 lipid A C110H196N2O39P2 + 1,2-ditetradecanoyl-sn-glycerol 3-phosphate => 1,2-Diacyl-sn-glycerol (ditetradecanoyl, n-C14:0) + KDO 2 lipid A with 1 diphosphate C110H196N2O42P3 | compartment p | - | - | -
EDTXS_core: Endotoxin Synthesis  lipid A Structures | 0.6267 KDO 2 lipid A C110H196N2O39P2 + 0.05 KDO 2 lipid A with laurate C108H192N2O39P2 + 0.3133 KDO 2 lipid A with 1 diphosphate C110H196N2O42P3 => KDO(2)-lipid (A) | compartment p | - | - | -
LIPAt1ex: Lipid A periplasm transport via vector periplasm to extracellular | Periplasmic lipid A binding protein + KDO(2)-lipid (A) => KDO 2 lipid A C110H196N2O39P2 | compartment p | - | - | -
EDTXSF181: Endotoxin Synthesis  phosphotransferase  n C18 1 | KDO 2 lipid A C110H196N2O39P2 + 1,2-dioctadec-11-enoyl-sn-glycerol 3-phosphate => 1,2-Diacyl-sn-glycerol (dioctadec-11-enoyl, n-C18:1) + KDO 2 lipid A with 1 diphosphate C110H196N2O42P3 | compartment p | - | - | -
ENLIPAt1ex: phosphoethanolamine Lipid A periplasm transport via vector periplasm to extracellular | Periplasmic lipid A binding protein + Phosphoethanolamine KDO(2)-lipid (A) => Phosphoethanolamine KDO 2 lipid A C112H202N3O42P3 | compartment p | - | - | -
GLCTRB1: glucosyltransferase I LPS core synthesis | R1 inner core oligosaccharide lipid A E coli with laurate C129H206N2O63P4 + UDPglucose => R1 glucosyl inner core oligosaccharide lipid A with laurate C135H216N2O68P4 + H+ + UDP C9H11N2O12P2 | cytosol | - | - | -
GLCR1TRB2: glucosyltransferase II  LPS R1 core synthesis | R1 glucosyl glucosyl inner core oligosaccharide lipid A with laurate C141H226N2O73P4 + UDPglucose => R1 glucosyl glucosyl glucosyl inner core oligosaccharide lipid A with laurate C147H236N2O78P4 + H+ + UDP C9H11N2O12P2 | cytosol | - | - | -
EDTXSCOF120: Endotoxin Synthesis  phosphotransferase  n C12 0 | Core oligosaccharide lipid A + 1,2-didodecanoyl-sn-glycerol 3-phosphate => 1,2-Diacyl-sn-glycerol (didodecanoyl, n-C12:0) + Core oligosaccharide lipid A with 1' diphosphate C161H260N2O91P5 | compartment p | - | - | -
EDTXSCOF: Endotoxin Synthesis  lipid A Structures | 0.05 Core oligosaccharide lipid A with laurate C159H256N2O88P4 + 0.3133 Core oligosaccharide lipid A with 1' diphosphate C161H260N2O91P5 + 0.6267 Core oligosaccharide lipid A => | compartment p | - | - | -
EDTXSCOF140: Endotoxin Synthesis  phosphotransferase  n C14 0 | Core oligosaccharide lipid A + 1,2-ditetradecanoyl-sn-glycerol 3-phosphate => 1,2-Diacyl-sn-glycerol (ditetradecanoyl, n-C14:0) + Core oligosaccharide lipid A with 1' diphosphate C161H260N2O91P5 | compartment p | - | - | -
EDTXSCOF141: Endotoxin Synthesis  phosphotransferase  n C14 1 | Core oligosaccharide lipid A + 1,2-ditetradec-7-enoyl-sn-glycerol 3-phosphate => 1,2-Diacyl-sn-glycerol (ditetradec-7-enoyl, n-C14:1) + Core oligosaccharide lipid A with 1' diphosphate C161H260N2O91P5 | compartment p | - | - | -
EDTXSCOF160: Endotoxin Synthesis  phosphotransferase  n C16 0 | Core oligosaccharide lipid A + 1,2-dihexadecanoyl-sn-glycerol 3-phosphate => 1,2-Diacyl-sn-glycerol (dihexadecanoyl, n-C16:0) + Core oligosaccharide lipid A with 1' diphosphate C161H260N2O91P5 | compartment p | - | - | -
EDTXSCOF161: Endotoxin Synthesis  phosphotransferase  n C16 1 | Core oligosaccharide lipid A + 1,2-dihexadec-9-enoyl-sn-glycerol 3-phosphate => 1,2-Diacyl-sn-glycerol (dihexadec-9-enoyl, n-C16:1) + Core oligosaccharide lipid A with 1' diphosphate C161H260N2O91P5 | compartment p | - | - | -
EDTXSCOF180: Endotoxin Synthesis  phosphotransferase  n C18 0 | Core oligosaccharide lipid A + 1,2-dioctadecanoyl-sn-glycerol 3-phosphate => 1,2-Diacyl-sn-glycerol (dioctadecanoyl, n-C18:0) + Core oligosaccharide lipid A with 1' diphosphate C161H260N2O91P5 | compartment p | - | - | -
O6MANT1: mannosyltransferase I  LPS O6 antigen biosynthesis | GDP-D-mannose + Undecaprenyl diphospho N-acetyl-glucosamine => GDP C10H12N5O11P2 + Mannosyl N acetylglucosamyl undecaprenyl diphosphate C69H114NO17P2 | cytosol | - | - | -
O6MANT2: mannosyltransferase II  LPS O6 antigen biosynthesis | GDP-D-mannose + Mannosyl N acetylglucosamyl undecaprenyl diphosphate C69H114NO17P2 => GDP C10H12N5O11P2 + Mannosyl mannosyl N acetylglucosamyl undecaprenyl diphosphate C75H125NO22P2 | cytosol | - | - | -
O6GALT1: galactosyltransferase I  LPS O6 antigen biosynthesis | Mannosyl mannosyl N acetylglucosamyl undecaprenyl diphosphate C75H125NO22P2 + UDP-N-acetyl-D-galactosamine => N acetylgalactosamyl mannosyl mannosyl N acetylglucosamyl undecaprenyl diphosphate C83H139N2O27P2 + UDP C9H11N2O12P2 | cytosol | - | - | -
O6GLCT1: glucosyltransferase I  LPS O16 antigen biosynthesis | N acetylgalactosamyl mannosyl mannosyl N acetylglucosamyl undecaprenyl diphosphate C83H139N2O27P2 + UDPglucose => O6 antigen undecaprenyl diphosphate C89H150N2O32P2 + UDP C9H11N2O12P2 | cytosol | - | - | -
O6AP1pp: O6 antigen polymerase  periplasm | 2 O6 antigen undecaprenyl diphosphate C89H150N2O32P2 => H+ + O6 antigen x2 undecaprenyl diphosphate C123H210NO54P2 + Undecaprenyl diphosphate | compartment p | - | - | -
O6AP2pp: O6 antigen polymerase  periplasm | O6 antigen x2 undecaprenyl diphosphate C123H210NO54P2 + O6 antigen undecaprenyl diphosphate C89H150N2O32P2 => H+ + O6 antigen x3 undecaprenyl diphosphate C157H270N2O76P2 + Undecaprenyl diphosphate | compartment p | - | - | -
O6AP3pp: O6 antigen polymerase  periplasm | O6 antigen x3 undecaprenyl diphosphate C157H270N2O76P2 + O6 antigen undecaprenyl diphosphate C89H150N2O32P2 => H+ + O6 antigen x4 undecaprenyl diphosphate C191H330N2O98P2 + Undecaprenyl diphosphate | compartment p | - | - | -
O6A4Lpp: O6 anitgen  x4  ligase  periplasm | Core oligosaccharide lipid A + O6 antigen x4 undecaprenyl diphosphate C191H330N2O98P2 => H+ + O6 antigen x4 core oligosaccharide lipid A O225H390N2O120P2 + Undecaprenyl diphosphate | compartment p | - | - | -
O6A4COLIPAt1ex: O6 antigen  x4  core oligosaccharide lipid A transport  periplasm to extracellular | Periplasmic lipid A binding protein + O6 antigen x4 core oligosaccharide lipid A O225H390N2O120P2 => O6 antigen x4 core oligosaccharide lipid A O225H390N2O120P2 | compartment p | - | - | -
EDTXSF1: Endotoxin Synthesis  phosphorylase | KDO 2 lipid A C110H196N2O39P2 + Undecaprenyl diphosphate => KDO 2 lipid A with 1 diphosphate C110H196N2O42P3 + Undecaprenyl phosphate | compartment p | - | - | -
EDTXSCOF1: Endotoxin Synthesis  phosphorylase | Core oligosaccharide lipid A + Undecaprenyl diphosphate => Core oligosaccharide lipid A with 1' diphosphate C161H260N2O91P5 + Undecaprenyl phosphate | compartment p | - | - | -
COLIPAt1ex: core oligosaccharide lipid A transport via vector  periplasm to extracellular | Periplasmic lipid A binding protein + Core oligosaccharide lipid A => Core oligosaccharide lipid A with abundances | compartment p | - | - | -
ECA4COLIPAt1ex: enterobacterial common antigen  x4  core oligosaccharide lipid A transport  periplasm to extracellular | Periplasmic lipid A binding protein + (enterobacterial common antigen)x4 core oligosaccharide lipid A => enterobacterial common antigen x4 core oligosaccharide lipid A C272H447N14O160P4 | compartment p | - | - | -
ACOLIPAt1ex: arabinose modified core oligosaccharide lipid A transport via vector  periplasm to extracellular | Periplasmic lipid A binding protein + 4-Amino-4-deoxy-L-arabinose modified core oligosaccharide lipid A => 4 Amino 4 deoxy L arabinose modified core oligosaccharide lipid A C181H314N3O103P4 | compartment p | - | - | -
CLIPAt1ex: cold Lipid A periplasm transport via vector periplasm to extracellular | Periplasmic lipid A binding protein + Cold adapted KDO(2)-lipid (A) => Cold adapted KDO 2 lipid A C114H202N2O39P2 | compartment p | - | - | -
FMETDF_1: FORMYLMETHIONINE-DEFORMYLASE-RXN | N-formyl-L-methioninate + H2O => Formate + L-Methionine | cytosol | - | - | -
SAM_MT: S-adenosyl-L-methionine-dependent methyl transferase | S-Adenosyl-L-methionine + L-Methionine => S-Adenosyl-L-homocysteine + S-Methyl-L-methionine | cytosol | - | - | -
TARTH: RXN-8643 | 2-hydroxy-3-oxosuccinate(2-) + H+ + NADH => (2R,3S)-tartrate + NAD+ | cytosol | - | - | -
4PHACTE_1: Phenylacetyl CoA thioesterase | H2O + 4 Hydroxyphenylacetyl CoA C29H42N7O18P3S => 4 Hydroxyphenylacetic acid C8H8O3 + CoA | cytosol | - | - | -
4OD_1: 4.1.1.77-RXN | 2-Hydroxymuconate + H+ => CO2 + 2-Oxopent-4-enoate | cytosol | - | - | -
ICHDx: ISOCITRATE-DEHYDROGENASE-NAD+-RXN | D-threo-isocitrate(3-) + NAD+ => 2-Oxoglutarate + CO2 + NADH | cytosol | - | - | -
BMAAT: RXN-7751 | 2-Oxoglutarate + Threo-3-methyl-L-aspartate(1-) => 2-methyl-3-oxosuccinate(2-) + L-Glutamate | cytosol | - | - | -
MOADC: RXN-7746 | 2-methyl-3-oxosuccinate(2-) + H+ => 2-Oxobutanoate + CO2 | cytosol | - | - | -
MASMU: METHYLASPARTATE-MUTASE-RXN | L-Glutamate => Threo-3-methyl-L-aspartate(1-) | cytosol | - | - | -
GLNS_1: Glutamine synthetase | ATP C10H12N5O13P3 + L-Glutamate + Ammonia => ADP C10H12N5O10P2 + L-Glutamine + Phosphate | cytosol | - | - | -
GLUN_1: Glutaminase | L-Glutamine + H2O => L-Glutamate + H+ + Ammonia | cytosol | - | - | -
GLUDy_1: Glutamate dehydrogenase (NADP) | L-Glutamate + H2O + NADP+ => 2-Oxoglutarate + 2 H+ + NADPH + Ammonia | cytosol | - | - | -
ASNTA: Asparagine transaminase | 2-Oxoglutarate + L-Asparagine => Alpha-ketosuccinamate + L-Glutamate | cytosol | - | - | -
PSTA: Phosphoserine aminotransferase | 3-Phosphohydroxypyruvate + L-Glutamate => 2-Oxoglutarate + O-Phospho-L-serine | cytosol | - | - | -
PUTAM: 2.6.1.82-RXN | 2-Oxoglutarate + Putrescine => L-Glutamate + H2O + 1-pyrroline | cytosol | - | - | -
FPGSa: Folylpolyglutamatesynthetase(5mthf) | 5-Methyltetrahydrofolate + 4 ATP C10H12N5O13P3 + 4 L-Glutamate => Pentaglutamylfolate(5-methyl-THF) + 4 ADP C10H12N5O10P2 + 4 H+ + 4 Phosphate | cytosol | - | - | -
ASNO: RXN-13456 | L-Glutamate + N-acetylglutaminylglutamine amide => L-Glutamine + N-acetylglutaminylglutamine | cytosol | - | - | -
PHTHAT: O-Phospho-4-hydroxy-L-threonine aminotransferase | 2-Oxoglutarate + O-Phospho-4-hydroxy-L-threonine => 2-Oxo-3-hydroxy-4-phosphobutanoate + L-Glutamate | cytosol | - | - | -
PSP_1: O-phospho-L-serine phosphohydrolase | H2O + O-Phospho-L-serine => 2 H+ + Phosphate + L-Serine | cytosol | - | - | -
TRPS2_1: Tryptophan synthase | Indole + L-Serine => H2O + L-Tryptophan | cytosol | - | - | -
aratry1: Aromatic amino acid aminotransferase tryptophan | 4-Methyl-2-oxopentanoate + L-Tryptophan => Indolepyruvate C11H8NO3 + L-Leucine | cytosol | - | - | -
araphe3: Aromatic amino acid aminotransferase phenylalanine | Indolepyruvate C11H8NO3 + L-Phenylalanine => Phenylpyruvate + L-Tryptophan | cytosol | - | - | -